One subsystem of PSTv6 (gregmedlock/psy_recon), a genome-scale metabolic model of an organism or community that the file does not name: 4 reactions.

reaction | equation | compartment | EC | gene rule | PMID
Pseudomonas biomass | 0.0001 Ubiquinol-9 + 0.012557 Phosphatidylglycerol dihexadecanoyl + 0.0078591 cardiolipin tetrahexadecanoyl + 0.0037982 Phosphatidylglycerol dihexadec-9-enoyl + 0.0041649 cardiolipin tetrahexadec-9-enoyl + 0.00037815 cardiolipin tetraoctadecanoyl + 0.011557 Phosphatidylglycerol dioctadec-11-enoyl + 0.011889 cardiolipin tetraoctadec-11-enoyl + 0.016114 dTMP + 2.5e-05 Glycogen + 0.03128 dCMP + 0.016114 dAMP + 0.03128 dGMP + 0.047824 phosphatidylethanolamine dihexadecanoyl + 0.020287 phosphatidylethanolamine dihexadec-9enoyl + 0.068198 phosphatidylethanolamine dioctadec-11-enoyl + 0.00097843 clpn190cyc + 0.00053681 clpn170cyc + 0.0013602 pe170cyc + 0.0030243 pe190cyc + 0.00079222 pg170cyc + 0.0015844 pg190cyc + 59.81 H2O + 0.19852 L-Aspartate + 59.81 ATP + 0.037522 L-Cysteine + 0.22711 L-Glutamate + 0.15885 L-Glutamine + 0.18967 L-Proline + 0.0001 5-10-Methylenetetrahydrofolate + 0.075597 L-Methionine + 0.15571 L-Isoleucine + 0.25796 L-Valine + 0.080962 L-Histidine + 0.10147 AMP + 0.15587 L-Threonine + 0.56945 Putrescine + 0.28478 L-Arginine + 0.46473 L-Leucine + 0.00042166 Phosphatidylglycerol dioctadecanoyl + 0.025523 Pseudomonas aeruginosa Lipid A + 0.20628 L-Serine + 0.055547 L-Tryptophan + 0.098535 L-Asparagine + 0.13262 L-Phenylalanine + 0.43505 L-Alanine + 0.31517 Glycine + 0.094677 L-Tyrosine + 0.10702 L-Lysine + 0.20202 CMP + 0.099817 UMP + 0.053367 Peptidoglycan polymer (n subunits) + 0.0001 Heme + 0.19855 GMP + 0.0020692 phosphatidylethanolamine dioctadecanoyl => 59.81 H+ + 59.81 Phosphate + 59.81 ADP + 0.69664 PPi | cytosol | - | - | -
Pseudomonas biomass | 59.81 H2O + 0.19852 L-Aspartate + 1e-06 Ubiquinol-9 + 59.81 ATP + 0.037522 L-Cysteine + 0.22711 L-Glutamate + 0.15885 L-Glutamine + 0.18967 L-Proline + 0.075597 L-Methionine + 0.15571 L-Isoleucine + 0.25796 L-Valine + 0.080962 L-Histidine + 0.10147 AMP + 0.15587 L-Threonine + 0.56945 Putrescine + 0.28478 L-Arginine + 0.46473 L-Leucine + 0.012557 Phosphatidylglycerol dihexadecanoyl + 0.00042166 Phosphatidylglycerol dioctadecanoyl + 0.025523 Pseudomonas aeruginosa Lipid A + 0.20628 L-Serine + 0.055547 L-Tryptophan + 0.098535 L-Asparagine + 0.13262 L-Phenylalanine + 0.43505 L-Alanine + 0.31517 Glycine + 0.0078591 cardiolipin tetrahexadecanoyl + 0.0037982 Phosphatidylglycerol dihexadec-9-enoyl + 0.0041649 cardiolipin tetrahexadec-9-enoyl + 0.00037815 cardiolipin tetraoctadecanoyl + 0.011557 Phosphatidylglycerol dioctadec-11-enoyl + 0.011889 cardiolipin tetraoctadec-11-enoyl + 0.094677 L-Tyrosine + 0.10702 L-Lysine + 0.20202 CMP + 0.099817 UMP + 0.053367 Peptidoglycan polymer (n subunits) + 0.016114 dTMP + 1e-06 Heme + 2.5e-05 Glycogen + 0.03128 dCMP + 0.016114 dAMP + 0.03128 dGMP + 0.19855 GMP + 0.047824 phosphatidylethanolamine dihexadecanoyl + 0.020287 phosphatidylethanolamine dihexadec-9enoyl + 0.0020692 phosphatidylethanolamine dioctadecanoyl + 0.068198 phosphatidylethanolamine dioctadec-11-enoyl + 0.00097843 clpn190cyc + 0.00053681 clpn170cyc + 0.0013602 pe170cyc + 0.0030243 pe190cyc + 0.00079222 pg170cyc + 0.0015844 pg190cyc => 59.81 H+ + 59.81 Phosphate + 59.81 ADP + 0.69664 PPi | cytosol | - | - | -
Pseudomonas biomass | 59.81 H2O + 0.19852 L-Aspartate + 59.81 ATP + 0.037522 L-Cysteine + 0.22711 L-Glutamate + 0.15885 L-Glutamine + 0.18967 L-Proline + 0.075597 L-Methionine + 0.15571 L-Isoleucine + 0.25796 L-Valine + 0.080962 L-Histidine + 0.10147 AMP + 0.15587 L-Threonine + 0.56945 Putrescine + 0.28478 L-Arginine + 0.46473 L-Leucine + 0.012557 Phosphatidylglycerol dihexadecanoyl + 0.00042166 Phosphatidylglycerol dioctadecanoyl + 0.025523 Pseudomonas aeruginosa Lipid A + 0.20628 L-Serine + 0.055547 L-Tryptophan + 0.098535 L-Asparagine + 0.13262 L-Phenylalanine + 0.43505 L-Alanine + 0.31517 Glycine + 0.0078591 cardiolipin tetrahexadecanoyl + 0.0037982 Phosphatidylglycerol dihexadec-9-enoyl + 0.0041649 cardiolipin tetrahexadec-9-enoyl + 0.00037815 cardiolipin tetraoctadecanoyl + 0.011557 Phosphatidylglycerol dioctadec-11-enoyl + 0.011889 cardiolipin tetraoctadec-11-enoyl + 0.094677 L-Tyrosine + 0.10702 L-Lysine + 0.20202 CMP + 0.099817 UMP + 0.053367 Peptidoglycan polymer (n subunits) + 0.016114 dTMP + 1e-06 Heme + 2.5e-05 Glycogen + 0.03128 dCMP + 0.016114 dAMP + 0.03128 dGMP + 0.19855 GMP + 0.047824 phosphatidylethanolamine dihexadecanoyl + 0.020287 phosphatidylethanolamine dihexadec-9enoyl + 0.0020692 phosphatidylethanolamine dioctadecanoyl + 0.068198 phosphatidylethanolamine dioctadec-11-enoyl + 0.00097843 clpn190cyc + 0.00053681 clpn170cyc + 0.0013602 pe170cyc + 0.0030243 pe190cyc + 0.00079222 pg170cyc + 0.0015844 pg190cyc => 59.81 H+ + 59.81 Phosphate + 59.81 ADP + 0.69664 PPi | cytosol | - | - | -
Pseudomonas biomass limited lipids | 59.81 H2O + 0.19852 L-Aspartate + 59.81 ATP + 0.037522 L-Cysteine + 0.22711 L-Glutamate + 0.15885 L-Glutamine + 0.18967 L-Proline + 0.075597 L-Methionine + 0.15571 L-Isoleucine + 0.25796 L-Valine + 0.080962 L-Histidine + 0.10147 AMP + 0.15587 L-Threonine + 0.56945 Putrescine + 0.28478 L-Arginine + 0.46473 L-Leucine + 0.012557 Phosphatidylglycerol dihexadecanoyl + 0.00042166 Phosphatidylglycerol dioctadecanoyl + 0.025523 Pseudomonas aeruginosa Lipid A + 0.20628 L-Serine + 0.055547 L-Tryptophan + 0.098535 L-Asparagine + 0.13262 L-Phenylalanine + 0.43505 L-Alanine + 0.31517 Glycine + 0.0037982 Phosphatidylglycerol dihexadec-9-enoyl + 0.011557 Phosphatidylglycerol dioctadec-11-enoyl + 0.094677 L-Tyrosine + 0.10702 L-Lysine + 0.20202 CMP + 0.099817 UMP + 0.053367 Peptidoglycan polymer (n subunits) + 0.016114 dTMP + 1e-06 Heme + 2.5e-05 Glycogen + 0.03128 dCMP + 0.016114 dAMP + 0.03128 dGMP + 0.19855 GMP + 0.047824 phosphatidylethanolamine dihexadecanoyl + 0.020287 phosphatidylethanolamine dihexadec-9enoyl + 0.0020692 phosphatidylethanolamine dioctadecanoyl + 0.068198 phosphatidylethanolamine dioctadec-11-enoyl => 59.81 H+ + 59.81 Phosphate + 59.81 ADP + 0.69664 PPi | cytosol | - | - | -

Subsystem: Biomass